Pathway: Chloroalkane and chloroalkene degradation - Legionella pneumophila subsp. pneumophila Philadelphia 1 (serogroup 1)
KEGG pathway lpn00625
Organism: Legionella pneumophila subsp. pneumophila Philadelphia 1 (serogroup 1) (Prokaryotes > Bacteria > other Gammaproteobacteria > Legionella)
Projected from a reference pathway through KEGG orthologs, so not all of it need apply to this organism.
Class: Metabolism > Xenobiotics biodegradation and metabolism

[Reactions]
trans-3-Chloro-2-propene-1-ol => trans-3-Chloroallyl aldehyde. trans-3-Chloro-2-propene-1-ol + NAD+ <=> trans-3-Chloroallyl aldehyde + NADH + H+ (R05233, EC 1.1.1.1). Catalysed by alcohol dehydrogenase, propanol-preferring: lpg2492.
cis-3-Chloro-2-propene-1-ol => cis-3-Chloroallyl aldehyde. cis-3-Chloro-2-propene-1-ol + NAD+ <=> cis-3-Chloroallyl aldehyde + NADH + H+ (R05234, EC 1.1.1.1). Catalysed by alcohol dehydrogenase, propanol-preferring: lpg2492.
